Cardiolipin Biosynthesis CL(22:6(4Z,7Z,10Z,13Z,16Z,19Z)/16:0/22:6(4Z,7Z,10Z,13Z,16Z,19Z)/16:0) (SMP0030157, PW031035)

Organism: Homo sapiens
Category: Metabolic

Description
Cardiolipin (CL) is an important component of the inner mitochondrial membrane where it constitutes about 20% of the total lipid composition. It is essential for the optimal function of numerous enzymes that are involved in mitochondrial energy metabolism. (Wikipedia) Cardiolipin biosynthesis occurs mainly in the mitochondria, but there also exists an alternative synthesis route for CDP-diacylglycerol that takes place in the endoplasmic reticulum. This second route may supplement this pathway. All membrane-localized enzymes are coloured dark green in the image. First, dihydroxyacetone phosphate (or glycerone phosphate) from glycolysis is used by the cytosolic enzyme glycerol-3-phosphate dehydrogenase [NAD(+)] to synthesize sn-glycerol 3-phosphate. Second, the mitochondrial outer membrane enzyme glycerol-3-phosphate acyltransferase esterifies an acyl-group to the sn-1 position of sn-glycerol 3-phosphate to form 1-acyl-sn-glycerol 3-phosphate (lysophosphatidic acid or LPA). Third, the enzyme 1-acyl-sn-glycerol-3-phosphate acyltransferase converts LPA into phosphatidic acid (PA or 1,2-diacyl-sn-glycerol 3-phosphate) by esterifying an acyl-group to the sn-2 position of the glycerol backbone. PA is then transferred to the inner mitochondrial membrane to continue cardiolipin synthesis. Fourth, magnesium-dependent phosphatidate cytidylyltransferase catalyzes the conversion of PA into CDP-diacylglycerol. Fifth, CDP-diacylglycerol--glycerol-3-phosphate 3-phosphatidyltransferase synthesizes phosphatidylglycerophosphate (PGP). Sixth, phosphatidylglycerophosphatase and protein-tyrosine phosphatase dephosphorylates PGP to form phosphatidylglycerol (PG). Last, cardiolipin synthase catalyzes the synthesis of cardiolipin by transferring a phosphatidyl group from a second CDP-diacylglycerol to PG. It requires a divalent metal cation cofactor.

Steps
1. NADH + Dihydroxyacetone phosphate + Hydrogen Ion => NAD + Glycerol 3-phosphate; enzyme: Glycerol-3-phosphate dehydrogenase [NAD(+)], cytoplasmic (GPD1)
2. Docosahexaenoyl-CoA + Glycerol 3-phosphate => Coenzyme A + LPA(22:6(4Z,7Z,10Z,13Z,16Z,19Z)/0:0); enzyme: Glycerol-3-phosphate acyltransferase 1, mitochondrial (GPAM)
3. Palmityl-CoA + LPA(22:6(4Z,7Z,10Z,13Z,16Z,19Z)/0:0) => Coenzyme A + PA(22:6(4Z,7Z,10Z,13Z,16Z,19Z)/16:0); enzyme: 1-acyl-sn-glycerol-3-phosphate acyltransferase epsilon (AGPAT5)
4. Cytidine triphosphate + PA(22:6(4Z,7Z,10Z,13Z,16Z,19Z)/16:0) => Pyrophosphate + CDP-DG(22:6(4Z,7Z,10Z,13Z,16Z,19Z)/16:0); enzyme: Phosphatidate cytidylyltransferase 2 (CDS2); EC 2.7.7.41
5. CDP-DG(22:6(4Z,7Z,10Z,13Z,16Z,19Z)/16:0) + Glycerol 3-phosphate => Cytidine monophosphate + PGP(22:6(4Z,7Z,10Z,13Z,16Z,19Z)/16:0); enzyme: CDP-diacylglycerol--glycerol-3-phosphate 3-phosphatidyltransferase, mitochondrial (PGS1); EC 2.7.8.5
6. Water + PGP(22:6(4Z,7Z,10Z,13Z,16Z,19Z)/16:0) => Phosphate + PG(22:6(4Z,7Z,10Z,13Z,16Z,19Z)/16:0); enzyme: Phosphatidylglycerophosphatase and protein-tyrosine phosphatase 1 (PTPMT1)
7. CDP-DG(22:6(4Z,7Z,10Z,13Z,16Z,19Z)/16:0) + PG(22:6(4Z,7Z,10Z,13Z,16Z,19Z)/16:0) => Cytidine monophosphate + CL(22:6(4Z,7Z,10Z,13Z,16Z,19Z)/16:0/22:6(4Z,7Z,10Z,13Z,16Z,19Z)/16:0); enzyme: Cardiolipin synthase (CRLS1)

Linked pathways
Glycolysis via Dihydroxyacetone phosphate

Proteins
Phosphatidate cytidylyltransferase 2 (CDS2, O95674); Cardiolipin synthase (CRLS1, Q9UJA2); CDP-diacylglycerol--glycerol-3-phosphate 3-phosphatidyltransferase, mitochondrial (PGS1, Q32NB8); Glycerol-3-phosphate acyltransferase 1, mitochondrial (GPAM, Q9HCL2); Glycerol-3-phosphate dehydrogenase [NAD(+)], cytoplasmic (GPD1, P21695); Phosphatidylglycerophosphatase and protein-tyrosine phosphatase 1 (PTPMT1, Q8WUK0); 1-acyl-sn-glycerol-3-phosphate acyltransferase epsilon (AGPAT5, Q9NUQ2)

Metabolites
CDP-DG(22:6(4Z,7Z,10Z,13Z,16Z,19Z)/16:0); CL(22:6(4Z,7Z,10Z,13Z,16Z,19Z)/16:0/22:6(4Z,7Z,10Z,13Z,16Z,19Z)/16:0); Coenzyme A; Cytidine monophosphate; Cytidine triphosphate; Dihydroxyacetone phosphate; Docosahexaenoyl-CoA; Glycerol 3-phosphate; Hydrogen Ion; LPA(22:6(4Z,7Z,10Z,13Z,16Z,19Z)/0:0); NAD; NADH; PA(22:6(4Z,7Z,10Z,13Z,16Z,19Z)/16:0); PG(22:6(4Z,7Z,10Z,13Z,16Z,19Z)/16:0); PGP(22:6(4Z,7Z,10Z,13Z,16Z,19Z)/16:0); Palmityl-CoA; Phosphate; Pyrophosphate; Water

References
PMID 16678169, PMID 21173190, PMID 22409430, PMID 18238778, PMID 16460752, PMID 24549054, PMID 7772607, PMID 14702039, PMID 17974005